Cardiolipin Biosynthesis CL(18:3(9Z,12Z,15Z)/20:0/20:1(13Z)/22:0) (SMP0082138, PW083154)

Organism: Arabidopsis thaliana
Category: Metabolite Pathway / Metabolic

Description:
Cardiolipin (CL) is an important component of the inner mitochondrial membrane, and it is essential for the optimal function of numerous enzymes that are involved in mitochondrial energy metabolism (Wikipedia). Cardiolipin biosynthesis occurs mainly in the mitochondria. All membrane-localized enzymes are coloured dark green in the image. First, dihydroxyacetone phosphate (or glycerone phosphate) from glycolysis is used by the chloroplastic enzyme glycerol-3-phosphate dehydrogenase [NAD(+)] to synthesize sn-glycerol 3-phosphate. Second, the mitochondrial enzyme glycerol-3-phosphate acyltransferase esterifies an acyl-group to the sn-1 position of sn-glycerol 3-phosphate to form 1-acyl-sn-glycerol 3-phosphate (lysophosphatidic acid or LPA). Third, the enzyme 1-acyl-sn-glycerol-3-phosphate acyltransferase converts LPA into phosphatidic acid (PA or 1,2-diacyl-sn-glycerol 3-phosphate) by esterifying an acyl-group to the sn-2 position of the glycerol backbone. PA is then transferred to the inner mitochondrial membrane to continue cardiolipin synthesis. Fourth, magnesium-dependent phosphatidate cytidylyltransferase catalyzes the conversion of PA into CDP-diacylglycerol. Fifth, CDP-diacylglycerol--glycerol-3-phosphate 3-phosphatidyltransferase synthesizes phosphatidylglycerophosphate (PGP). Sixth, phosphatidylglycerophosphatase and protein-tyrosine phosphatase dephosphorylates PGP to form phosphatidylglycerol (PG). Last, cardiolipin synthase catalyzes the synthesis of cardiolipin by transferring a phosphatidyl group from a second CDP-diacylglycerol to PG. It requires a divalent metal cation cofactor.

Reactions and transport:
1. NADH + Dihydroxyacetone phosphate + Hydrogen Ion => NAD + Glycerol 3-phosphate; catalysed by Glycerol-3-phosphate dehydrogenase [NAD(+)], chloroplastic (DHAPRD)
2. alpha-Linolenoyl-CoA + Glycerol 3-phosphate => Coenzyme A + LPA(18:3(9Z,12Z,15Z)/0:0); catalysed by glycerol-3-phosphate acyltransferase 1 (GPAT1)
3. Eicosanoyl-CoA + LPA(18:3(9Z,12Z,15Z)/0:0) => Coenzyme A + PA(18:3(9Z,12Z,15Z)/20:0); catalysed by 1-acyl-sn-glycerol-3-phosphate acyltransferase 3 (LPAT3)
4. Transport: PA(18:3(9Z,12Z,15Z)/20:0) [Mitochondrial Outer Membrane] => PA(18:3(9Z,12Z,15Z)/20:0) [Mitochondrial Inner Membrane]
5. PA(18:3(9Z,12Z,15Z)/20:0) + Cytidine triphosphate => CDP-DG(18:3(9Z,12Z,15Z)/20:0) + Pyrophosphate; catalysed by Phosphatidate cytidylyltransferase 1 (CDS1); EC 2.7.7.41
6. CDP-DG(18:3(9Z,12Z,15Z)/20:0) + Glycerol 3-phosphate => Cytidine monophosphate + PGP(18:3(9Z,12Z,15Z)/20:0); catalysed by CDP-diacylglycerol--glycerol-3-phosphate 3-phosphatidyltransferase 1, chloroplastic (PGP1); EC 2.7.8.5
7. Water + PGP(18:3(9Z,12Z,15Z)/20:0) => PG(18:3(9Z,12Z,15Z)/20:0) + Phosphate; catalysed by Putative dual specificity protein phosphatase DSP8 (AT2G35680)
8. PG(18:3(9Z,12Z,15Z)/20:0) + CDP-DG(20:1(13Z)/22:0) => Cytidine monophosphate + CL(18:3(9Z,12Z,15Z)/20:0/20:1(13Z)/22:0); catalysed by Cardiolipin synthase (CMP-forming), mitochondrial (CLS)

Linked pathways:
Glycolysis via Dihydroxyacetone phosphate

Proteins:
Cardiolipin synthase (CMP-forming), mitochondrial (CLS, Q93YW7); Phosphatidate cytidylyltransferase 1 (CDS1, O04928); 1-acyl-sn-glycerol-3-phosphate acyltransferase 3 (LPAT3, Q9SYC8); Putative dual specificity protein phosphatase DSP8 (AT2G35680, Q9ZQP1); glycerol-3-phosphate acyltransferase 1 (GPAT1, Q9SHJ5); CDP-diacylglycerol--glycerol-3-phosphate 3-phosphatidyltransferase 1, chloroplastic (PGP1, O80952); Glycerol-3-phosphate dehydrogenase [NAD(+)] 1, chloroplastic (DHAPRD, Q9SCX9)

Metabolites:
CDP-DG(18:3(9Z,12Z,15Z)/20:0); CDP-DG(20:1(13Z)/22:0); CL(18:3(9Z,12Z,15Z)/20:0/20:1(13Z)/22:0); Coenzyme A; Cytidine monophosphate; Cytidine triphosphate; Dihydroxyacetone phosphate; Eicosanoyl-CoA; Glycerol 3-phosphate; Hydrogen Ion; LPA(18:3(9Z,12Z,15Z)/0:0); NAD; NADH; PA(18:3(9Z,12Z,15Z)/20:0); PG(18:3(9Z,12Z,15Z)/20:0); PGP(18:3(9Z,12Z,15Z)/20:0); Phosphate; Pyrophosphate; Water; alpha-Linolenoyl-CoA

References:
PMID 22409430, PMID 22303259, PMID 9628582, PMID 27862469, PMID 14593172, PMID 12897259, PMID 11130712, PMID 14993207, PMID 9085581, PMID 12068104, PMID 10617197